# Histidine metabolism - Chryseobacterium sp. 6424
KEGG pathway chrz00340
Organism: Chryseobacterium sp. 6424 (Prokaryotes > Bacteria > Bacteroidota > Chryseobacterium)
Genes are placed on KEGG's reference pathway by orthology. The organism may not use every step.
Class: Metabolism > Amino acid metabolism

Histidine degradation, histidine => N-formiminoglutamate => glutamate (module M00045, complete in this genome):
1. L-Histidine => Urocanate. L-Histidine <=> Urocanate + Ammonia (R01168, EC 4.3.1.3). Catalysed by histidine ammonia-lyase: hutH (CO230_02960).
2. Urocanate => 4-Imidazolone-5-propanoate. 4-Imidazolone-5-propanoate <=> Urocanate + H2O (R02914, EC 4.2.1.49). Catalysed by urocanate hydratase: CO230_05155.
3. 4-Imidazolone-5-propanoate => N-Formimino-L-glutamate. 4-Imidazolone-5-propanoate + H2O <=> N-Formimino-L-glutamate (R02288, EC 3.5.2.7). Catalysed by imidazolonepropionase: CO230_09855.
4. N-Formimino-L-glutamate => N-Formyl-L-glutamate. Reaction R02286. No gene is listed for this step.
5. N-Formyl-L-glutamate => L-Glutamate. Reaction R00525. No gene is listed for this step.
- Alternative to steps 4-5: N-Formimino-L-glutamate => L-Glutamate. N-Formimino-L-glutamate + H2O <=> L-Glutamate + Formamide (R02285, EC 3.5.3.8). Catalysed by formiminoglutamase: hutG (CO230_10565).

Histidine biosynthesis, PRPP => histidine (module M00026, partly present):
1. 5-Phospho-alpha-D-ribose 1-diphosphate <=> 1-(5-Phospho-D-ribosyl)-ATP. 1-(5-Phospho-D-ribosyl)-ATP + Diphosphate <=> ATP + 5-Phospho-alpha-D-ribose 1-diphosphate (R01071, EC 2.4.2.17). Catalysed by ATP phosphoribosyltransferase: CO230_05580.
2. 1-(5-Phospho-D-ribosyl)-ATP => Phosphoribosyl-AMP. 1-(5-Phospho-D-ribosyl)-ATP + H2O <=> Phosphoribosyl-AMP + Diphosphate (R04035, EC 3.6.1.31). Catalysed by phosphoribosyl-AMP cyclohydrolase / phosphoribosyl-ATP pyrophosphohydrolase: CO230_05615.
3. Phosphoribosyl-AMP => 5-(5-Phospho-D-ribosylaminoformimino)-1-(5-phosphoribosyl)-imidazole-4-carboxamide. Phosphoribosyl-AMP + H2O <=> 5-(5-Phospho-D-ribosylaminoformimino)-1-(5-phosphoribosyl)-imidazole-4-carboxamide (R04037, EC 3.5.4.19). Catalysed by phosphoribosyl-AMP cyclohydrolase / phosphoribosyl-ATP pyrophosphohydrolase: CO230_05615.
4. 5-(5-Phospho-D-ribosylaminoformimino)-1-(5-phosphoribosyl)-imidazole-4-carboxamide <=> N-(5'-Phospho-D-1'-ribulosylformimino)-5-amino-1-(5''-phospho-D-ribosyl)-4-imidazolecarboxamide (R04640, EC 5.3.1.16). Catalysed by phosphoribosylformimino-5-aminoimidazole carboxamide ribotide isomerase: hisA (CO230_05605).
5. N-(5'-Phospho-D-1'-ribulosylformimino)-5-amino-1-(5''-phospho-D-ribosyl)-4-imidazolecarboxamide => D-erythro-1-(Imidazol-4-yl)glycerol 3-phosphate. N-(5'-Phospho-D-1'-ribulosylformimino)-5-amino-1-(5''-phospho-D-ribosyl)-4-imidazolecarboxamide + L-Glutamine <=> D-erythro-1-(Imidazol-4-yl)glycerol 3-phosphate + 1-(5'-Phosphoribosyl)-5-amino-4-imidazolecarboxamide + L-Glutamate (R04558, EC 4.3.2.10). Catalysed by imidazole glycerol-phosphate synthase subunit HisF: CO230_05610; imidazole glycerol-phosphate synthase subunit HisH: hisH (CO230_05600).
6. D-erythro-1-(Imidazol-4-yl)glycerol 3-phosphate => 3-(Imidazol-4-yl)-2-oxopropyl phosphate. Reaction R03457. No gene is listed for this step.
7. 3-(Imidazol-4-yl)-2-oxopropyl phosphate <=> L-Histidinol phosphate. L-Histidinol phosphate + 2-Oxoglutarate <=> 3-(Imidazol-4-yl)-2-oxopropyl phosphate + L-Glutamate (R03243, EC 2.6.1.9). Catalysed by histidinol-phosphate aminotransferase: hisC (CO230_05590).
8. L-Histidinol phosphate => L-Histidinol. Reaction R03013. No gene is listed for this step.
9. L-Histidinol => L-Histidinal. L-Histidinol + NAD+ <=> L-Histidinal + NADH + H+ (R03012, EC 1.1.1.23). Catalysed by histidinol dehydrogenase: hisD (CO230_05585).
10. L-Histidinal => L-Histidine. L-Histidinal + H2O + NAD+ <=> L-Histidine + NADH + H+ (R01163, EC 1.1.1.23). Catalysed by histidinol dehydrogenase: hisD.

Further reactions:
- Imidazole-4-acetaldehyde => Imidazole-4-acetate. Imidazole-4-acetaldehyde + NAD+ + H2O <=> Imidazole-4-acetate + NADH + H+ (R04065, EC 1.2.1.3). Catalysed by aldehyde dehydrogenase (NAD+): CO230_07190.

Modules complete in this genome:
- Histidine degradation, histidine => N-formiminoglutamate => glutamate (M00045)
